One subsystem of AGORA2 Bacillus cereus 03BB108, a genome-scale metabolic model of Bacillus cereus 03BB108, version 2.01: 3 reactions and 1 gene.

reaction | equation | compartment | EC | gene rule | PMID
3-fluorocyclohexadiene-cis,cis-1,2-diol-1-carboxylate:NAD+oxidoreductase (decarboxylating) | 3-Fluorocyclohexadiene-cis,cis-1,2-diol-1-carboxylate + NAD+ → 3-Fluorocatechol + CO2 + NADH | cytosol | - | WP_001994389.1 | -
4-fluorocyclohexadiene-cis,cis-1,2-diol-1-carboxylate:NAD+oxidoreductase (decarboxylating) | 4-Fluorocyclohexadiene-cis,cis-1,2-diol-1-carboxylate + NAD+ ⇌ 4-Fluorocatechol + CO2 + NADH | cytosol | - | WP_001994389.1 | -
5-Fluorocyclohexadiene-cis,cis-1,2-diol-1-carboxylate:NAD+oxidoreductase (decarboxylating) | 5-Fluorocyclohexadiene-cis,cis-1,2-diol-1-carboxylate + NAD+ ⇌ 4-Fluorocatechol + CO2 + NADH | cytosol | - | WP_001994389.1 | -

Subsystem: Fluorobenzoate degradation